A KEGG organism pathway
Organism: Fusobacterium periodonticum (Prokaryotes > Bacteria > Fusobacteriota > Fusobacterium)
The steps and any description are KEGG's general ones. This genome's genes are matched to them by orthology.

Reaction sequence 1
1. Pyruvate <=> (S)-2-Acetolactate. (S)-2-Acetolactate + CO2 <=> 2 Pyruvate (R00226, EC 2.2.1.6). Catalysed by acetolactate synthase I/II/III large subunit: ilvB (C4N17_09320); acetolactate synthase I/III small subunit: C4N17_09325.
2. (S)-2-Acetolactate <=> 3-Hydroxy-3-methyl-2-oxobutanoic acid (R05071, EC 1.1.1.86). Catalysed by ketol-acid reductoisomerase: C4N17_09370.
3. 3-Hydroxy-3-methyl-2-oxobutanoic acid <=> (R)-2,3-Dihydroxy-3-methylbutanoate. (R)-2,3-Dihydroxy-3-methylbutanoate + NADP+ <=> 3-Hydroxy-3-methyl-2-oxobutanoic acid + NADPH + H+ (R04440, EC 1.1.1.86). Catalysed by ketol-acid reductoisomerase: C4N17_09370.
- Alternative to steps 2-3: (S)-2-Acetolactate => (R)-2,3-Dihydroxy-3-methylbutanoate. (R)-2,3-Dihydroxy-3-methylbutanoate + NADP+ <=> (S)-2-Acetolactate + NADPH + H+ (R04439, EC 1.1.1.86). Catalysed by ketol-acid reductoisomerase: C4N17_09370.
4. (R)-2,3-Dihydroxy-3-methylbutanoate <=> 3-Methyl-2-oxobutanoic acid. (R)-2,3-Dihydroxy-3-methylbutanoate <=> 3-Methyl-2-oxobutanoic acid + H2O (R04441, EC 4.2.1.9). Catalysed by dihydroxy-acid dehydratase: ilvD (C4N17_09310).
5. 3-Methyl-2-oxobutanoic acid <=> L-Valine. L-Valine + 2-Oxoglutarate <=> 3-Methyl-2-oxobutanoic acid + L-Glutamate (R01214, EC 2.6.1.42). Catalysed by branched-chain amino acid aminotransferase: C4N17_01540.
6. New starting compound: 2-Oxobutanoate <=> (S)-2-Aceto-2-hydroxybutanoate. Pyruvate + 2-Oxobutanoate <=> (S)-2-Aceto-2-hydroxybutanoate + CO2 (R08648, EC 2.2.1.6). Catalysed by acetolactate synthase I/II/III large subunit: ilvB; acetolactate synthase I/III small subunit: C4N17_09325.
7. (S)-2-Aceto-2-hydroxybutanoate <=> (R)-3-Hydroxy-3-methyl-2-oxopentanoate (R05069, EC 1.1.1.86). Catalysed by ketol-acid reductoisomerase: C4N17_09370.
8. (R)-3-Hydroxy-3-methyl-2-oxopentanoate <=> (R)-2,3-Dihydroxy-3-methylpentanoate. (R)-2,3-Dihydroxy-3-methylpentanoate + NADP+ <=> (R)-3-Hydroxy-3-methyl-2-oxopentanoate + NADPH + H+ (R05068, EC 1.1.1.86). Catalysed by ketol-acid reductoisomerase: C4N17_09370.
9. (R)-2,3-Dihydroxy-3-methylpentanoate <=> (S)-3-Methyl-2-oxopentanoic acid. (R)-2,3-Dihydroxy-3-methylpentanoate <=> (S)-3-Methyl-2-oxopentanoic acid + H2O (R05070, EC 4.2.1.9). Catalysed by dihydroxy-acid dehydratase: ilvD.
10. (S)-3-Methyl-2-oxopentanoic acid <=> L-Isoleucine. L-Isoleucine + 2-Oxoglutarate <=> (S)-3-Methyl-2-oxopentanoic acid + L-Glutamate (R02199, EC 2.6.1.42). Catalysed by branched-chain amino acid aminotransferase: C4N17_01540.

Reaction sequence 2
1. GTP <=> 2,5-Diamino-6-(5-phospho-D-ribosylamino)pyrimidin-4(3H)-one. GTP + 4 H2O <=> Formate + 2,5-Diamino-6-(5-phospho-D-ribosylamino)pyrimidin-4(3H)-one + 2 Orthophosphate (R00425, EC 3.5.4.25). Catalysed by 3,4-dihydroxy 2-butanone 4-phosphate synthase / GTP cyclohydrolase II: C4N17_07095.
2. 2,5-Diamino-6-(5-phospho-D-ribosylamino)pyrimidin-4(3H)-one <=> 5-Amino-6-(5'-phosphoribosylamino)uracil. 2,5-Diamino-6-(5-phospho-D-ribosylamino)pyrimidin-4(3H)-one + H2O <=> 5-Amino-6-(5'-phosphoribosylamino)uracil + Ammonia (R03459, EC 3.5.4.26). Catalysed by diaminohydroxyphosphoribosylaminopyrimidine deaminase / 5-amino-6-(5-phosphoribosylamino)uracil reductase: ribD (C4N17_07110).
3. 5-Amino-6-(5'-phosphoribosylamino)uracil <=> 5-Amino-6-(5'-phospho-D-ribitylamino)uracil. 5-Amino-6-(5'-phospho-D-ribitylamino)uracil + NADP+ <=> 5-Amino-6-(5'-phosphoribosylamino)uracil + NADPH + H+ (R03458, EC 1.1.1.193). Catalysed by diaminohydroxyphosphoribosylaminopyrimidine deaminase / 5-amino-6-(5-phosphoribosylamino)uracil reductase: ribD.
4. 5-Amino-6-(5'-phospho-D-ribitylamino)uracil <=> 5-Amino-6-(1-D-ribitylamino)uracil. 5-Amino-6-(5'-phospho-D-ribitylamino)uracil + H2O <=> 5-Amino-6-(1-D-ribitylamino)uracil + Orthophosphate (R07280, EC 3.1.3.104). Catalysed by 5-amino-6-(5-phospho-D-ribitylamino)uracil phosphatase: C4N17_02790.
5. New starting compound: D-Ribulose 5-phosphate <=> L-3,4-Dihydroxybutan-2-one 4-phosphate. D-Ribulose 5-phosphate <=> L-3,4-Dihydroxybutan-2-one 4-phosphate + Formate (R07281, EC 4.1.99.12). Catalysed by 3,4-dihydroxy 2-butanone 4-phosphate synthase / GTP cyclohydrolase II: C4N17_07095.
6. 5-Amino-6-(1-D-ribitylamino)uracil + L-3,4-Dihydroxybutan-2-one 4-phosphate <=> 6,7-Dimethyl-8-(D-ribityl)lumazine. 5-Amino-6-(1-D-ribitylamino)uracil + L-3,4-Dihydroxybutan-2-one 4-phosphate <=> 6,7-Dimethyl-8-(D-ribityl)lumazine + 2 H2O + Orthophosphate (R04457, EC 2.5.1.78). Catalysed by 6,7-dimethyl-8-ribityllumazine synthase: C4N17_07115.
7. 6,7-Dimethyl-8-(D-ribityl)lumazine <=> Riboflavin. 2 6,7-Dimethyl-8-(D-ribityl)lumazine <=> Riboflavin + 5-Amino-6-(1-D-ribitylamino)uracil (R00066, EC 2.5.1.9). Catalysed by riboflavin synthase: C4N17_07100.
8. Riboflavin <=> FMN. ATP + Riboflavin <=> ADP + FMN (R00549, EC 2.7.1.26). Catalysed by riboflavin kinase / FMN adenylyltransferase: C4N17_02480.
9. FMN <=> FAD. ATP + FMN <=> Diphosphate + FAD (R00161, EC 2.7.7.2). Catalysed by riboflavin kinase / FMN adenylyltransferase: C4N17_02480.

Reaction sequence 3
1. L-Aspartate <=> 4-Phospho-L-aspartate. ATP + L-Aspartate <=> ADP + 4-Phospho-L-aspartate (R00480, EC 2.7.2.4). Catalysed by aspartate kinase: C4N17_06520.
2. 4-Phospho-L-aspartate <=> L-Aspartate 4-semialdehyde. L-Aspartate 4-semialdehyde + Orthophosphate + NADP+ <=> 4-Phospho-L-aspartate + NADPH + H+ (R02291, EC 1.2.1.11). Catalysed by aspartate-semialdehyde dehydrogenase: asd (C4N17_06540).
3. L-Aspartate 4-semialdehyde <=> L-Homoserine. L-Homoserine + NAD+ <=> L-Aspartate 4-semialdehyde + NADH + H+ (R01773, EC 1.1.1.3). Catalysed by homoserine dehydrogenase: C4N17_06525. Alternatively: L-Homoserine + NADP+ <=> L-Aspartate 4-semialdehyde + NADPH + H+ (R01775, EC 1.1.1.3). Catalysed by homoserine dehydrogenase: C4N17_06525.
4. L-Homoserine <=> O-Phospho-L-homoserine. ATP + L-Homoserine <=> ADP + O-Phospho-L-homoserine (R01771, EC 2.7.1.39). Catalysed by homoserine kinase: C4N17_06535; homoserine kinase type II: C4N17_07740.
5. O-Phospho-L-homoserine <=> L-Threonine. O-Phospho-L-homoserine + H2O <=> L-Threonine + Orthophosphate (R01466, EC 4.2.3.1). Catalysed by threonine synthase: C4N17_06530.

Reaction sequence 4
1. L-Serine <=> O-Acetyl-L-serine. L-Serine + Acetyl-CoA <=> O-Acetyl-L-serine + CoA (R00586, EC 2.3.1.30). Catalysed by serine O-acetyltransferase: cysE (C4N17_07065).
2. O-Acetyl-L-serine + Hydrogen sulfide <=> L-Cysteine. O-Acetyl-L-serine + Hydrogen sulfide <=> L-Cysteine + Acetate (R00897, EC 2.5.1.47). Catalysed by cysteine synthase: cysK (C4N17_04915), cysK (C4N17_07070).

Reaction sequence 5 (genes listed for only part of it)
1. L-Glutamyl-tRNA(Glu) <=> (S)-4-Amino-5-oxopentanoate. L-Glutamyl-tRNA(Glu) + NADPH + H+ <=> (S)-4-Amino-5-oxopentanoate + tRNA(Glu) + NADP+ (R04109, EC 1.2.1.70). Catalysed by glutamyl-tRNA reductase: hemA (C4N17_03900).
2. (S)-4-Amino-5-oxopentanoate <=> 5-Aminolevulinate. 5-Aminolevulinate <=> (S)-4-Amino-5-oxopentanoate (R02272, EC 5.4.3.8). Catalysed by glutamate-1-semialdehyde 2,1-aminomutase: hemL (C4N17_05635).
3. 5-Aminolevulinate <=> Porphobilinogen. 2 5-Aminolevulinate <=> Porphobilinogen + 2 H2O (R00036, EC 4.2.1.24). Catalysed by porphobilinogen synthase: C4N17_00825.
4. Porphobilinogen <=> Hydroxymethylbilane. 4 Porphobilinogen + H2O <=> Hydroxymethylbilane + 4 Ammonia (R00084, EC 2.5.1.61). Catalysed by hydroxymethylbilane synthase: hemC (C4N17_03895).
5. Hydroxymethylbilane <=> Uroporphyrinogen III. Hydroxymethylbilane <=> Uroporphyrinogen III + H2O (R03165, EC 4.2.1.75). Catalysed by uroporphyrinogen III methyltransferase / synthase: cobA (C4N17_03890).
6. Uroporphyrinogen III <=> Precorrin 2. 2 S-Adenosyl-L-methionine + Uroporphyrinogen III <=> 2 S-Adenosyl-L-homocysteine + Precorrin 2 (R03194, EC 2.1.1.107). Catalysed by uroporphyrinogen III methyltransferase / synthase: cobA.
7. Precorrin 2 <=> Sirohydrochlorin. Precorrin 2 + NAD+ <=> Sirohydrochlorin + NADH + H+ (R03947, EC 1.3.1.76). Catalysed by precorrin-2 dehydrogenase: C4N17_05630.
8. Sirohydrochlorin <=> Siroheme. Reaction R02864. No gene is listed for this step.

Reaction sequence 6 (genes listed for only part of it)
1. D-Glyceraldehyde 3-phosphate + Pyruvate <=> 1-Deoxy-D-xylulose 5-phosphate. Pyruvate + D-Glyceraldehyde 3-phosphate <=> 1-Deoxy-D-xylulose 5-phosphate + CO2 (R05636, EC 2.2.1.7). Catalysed by 1-deoxy-D-xylulose-5-phosphate synthase: dxs (C4N17_04855).
2. 1-Deoxy-D-xylulose 5-phosphate <=> 2-C-Methyl-D-erythritol 4-phosphate. 2-C-Methyl-D-erythritol 4-phosphate + NADP+ <=> 1-Deoxy-D-xylulose 5-phosphate + NADPH + H+ (R05688, EC 1.1.1.267). Catalysed by 1-deoxy-D-xylulose-5-phosphate reductoisomerase: C4N17_05395.
3. 2-C-Methyl-D-erythritol 4-phosphate <=> 4-(Cytidine 5'-diphospho)-2-C-methyl-D-erythritol. Reaction R05633. No gene is listed for this step.
4. 4-(Cytidine 5'-diphospho)-2-C-methyl-D-erythritol <=> 2-Phospho-4-(cytidine 5'-diphospho)-2-C-methyl-D-erythritol. 4-(Cytidine 5'-diphospho)-2-C-methyl-D-erythritol + ATP <=> 2-Phospho-4-(cytidine 5'-diphospho)-2-C-methyl-D-erythritol + ADP (R05634, EC 2.7.1.148). Catalysed by 4-diphosphocytidyl-2-C-methyl-D-erythritol kinase: ispE (C4N17_10740).
5. 2-Phospho-4-(cytidine 5'-diphospho)-2-C-methyl-D-erythritol <=> 2-C-Methyl-D-erythritol 2,4-cyclodiphosphate. 2-Phospho-4-(cytidine 5'-diphospho)-2-C-methyl-D-erythritol <=> 2-C-Methyl-D-erythritol 2,4-cyclodiphosphate + CMP (R05637, EC 4.6.1.12). Catalysed by 2-C-methyl-D-erythritol 2,4-cyclodiphosphate synthase: C4N17_09805.
6. 2-C-Methyl-D-erythritol 2,4-cyclodiphosphate <=> 1-Hydroxy-2-methyl-2-butenyl 4-diphosphate. 2-C-Methyl-D-erythritol 2,4-cyclodiphosphate + 2 Reduced ferredoxin <=> 1-Hydroxy-2-methyl-2-butenyl 4-diphosphate + H2O + 2 Oxidized ferredoxin (R08689, EC 1.17.7.1). Catalysed by (E)-4-hydroxy-3-methylbut-2-enyl-diphosphate synthase: C4N17_06975. Alternatively: 1-Hydroxy-2-methyl-2-butenyl 4-diphosphate + H2O + Oxidized flavodoxin <=> 2-C-Methyl-D-erythritol 2,4-cyclodiphosphate + Reduced flavodoxin (R10859, EC 1.17.7.3). Catalysed by (E)-4-hydroxy-3-methylbut-2-enyl-diphosphate synthase: C4N17_06975.
7. 1-Hydroxy-2-methyl-2-butenyl 4-diphosphate <=> Isopentenyl diphosphate. Reaction R05884. No gene is listed for this step.
8. Isopentenyl diphosphate <=> Dimethylallyl diphosphate. Reaction R01123. No gene is listed for this step.

Reaction sequence 7 (genes listed for only part of it)
1. Phosphoenolpyruvate + D-Erythrose 4-phosphate <=> 2-Dehydro-3-deoxy-D-arabino-heptonate 7-phosphate. Phosphoenolpyruvate + D-Erythrose 4-phosphate + H2O <=> 2-Dehydro-3-deoxy-D-arabino-heptonate 7-phosphate + Orthophosphate (R01826, EC 2.5.1.54). Catalysed by 3-deoxy-7-phosphoheptulonate synthase: aroF (C4N17_10190).
2. 2-Dehydro-3-deoxy-D-arabino-heptonate 7-phosphate <=> 3-Dehydroquinate. Reaction R03083. No gene is listed for this step.
3. 3-Dehydroquinate <=> 3-Dehydroshikimate. 3-Dehydroquinate <=> 3-Dehydroshikimate + H2O (R03084, EC 4.2.1.10). Catalysed by 3-dehydroquinate dehydratase II: aroQ (C4N17_09915).
4. 3-Dehydroshikimate <=> Shikimate. Reaction R02413. No gene is listed for this step.
5. Shikimate <=> Shikimate 3-phosphate. ATP + Shikimate <=> ADP + Shikimate 3-phosphate (R02412, EC 2.7.1.71). Catalysed by shikimate kinase: C4N17_05320.
6. Shikimate 3-phosphate <=> 5-O-(1-Carboxyvinyl)-3-phosphoshikimate. Phosphoenolpyruvate + Shikimate 3-phosphate <=> Orthophosphate + 5-O-(1-Carboxyvinyl)-3-phosphoshikimate (R03460, EC 2.5.1.19). Catalysed by 3-phosphoshikimate 1-carboxyvinyltransferase: aroA (C4N17_04980).
7. 5-O-(1-Carboxyvinyl)-3-phosphoshikimate <=> Chorismate. 5-O-(1-Carboxyvinyl)-3-phosphoshikimate <=> Chorismate + Orthophosphate (R01714, EC 4.2.3.5). Catalysed by chorismate synthase: C4N17_04975.

Reaction sequence 8 (genes listed for only part of it)
1. D-Glucose 1-phosphate <=> ADP-glucose. ATP + D-Glucose 1-phosphate <=> Diphosphate + ADP-glucose (R00948, EC 2.7.7.27). Catalysed by glucose-1-phosphate adenylyltransferase: C4N17_02835, glgD (C4N17_02840).
2. ADP-glucose <=> Amylose. ADP-glucose + Amylose <=> ADP + Amylose (R02421, EC 2.4.1.21). Catalysed by starch synthase: C4N17_02845.
3. Amylose <=> Starch (R02110, EC 2.4.1.18). Catalysed by 1,4-alpha-glucan branching enzyme: C4N17_02830.
4. Starch <=> Maltodextrin. Starch + n H2O <=> (n+1) Maltodextrin (R11261, EC 3.2.1.68). Catalysed by isoamylase: C4N17_00765.
5. Maltodextrin <=> 1-alpha-D-[(1->4)-alpha-D-Glucosyl](n-1)-alpha-D-glucopyranoside. Reaction R01824. No gene is listed for this step.
6. 1-alpha-D-[(1->4)-alpha-D-Glucosyl](n-1)-alpha-D-glucopyranoside <=> alpha,alpha-Trehalose. Reaction R11256. No gene is listed for this step.

Reaction sequence 9
1. Dimethylallyl diphosphate + Isopentenyl diphosphate <=> Geranyl diphosphate. Dimethylallyl diphosphate + Isopentenyl diphosphate <=> Diphosphate + Geranyl diphosphate (R01658, EC 2.5.1.1). Catalysed by geranylgeranyl diphosphate synthase, type II: C4N17_04765.
2. Geranyl diphosphate + Isopentenyl diphosphate <=> trans,trans-Farnesyl diphosphate. Geranyl diphosphate + Isopentenyl diphosphate <=> Diphosphate + trans,trans-Farnesyl diphosphate (R02003, EC 2.5.1.10). Catalysed by geranylgeranyl diphosphate synthase, type II: C4N17_04765.
3. trans,trans-Farnesyl diphosphate + Isopentenyl diphosphate <=> Geranylgeranyl diphosphate. trans,trans-Farnesyl diphosphate + Isopentenyl diphosphate <=> Diphosphate + Geranylgeranyl diphosphate (R02061, EC 2.5.1.29). Catalysed by geranylgeranyl diphosphate synthase, type II: C4N17_04765.

Reaction sequence 10 (genes listed for only part of it)
1. 3-Methyl-2-oxobutanoic acid + Acetyl-CoA <=> alpha-Isopropylmalate. Reaction R01213. No gene is listed for this step.
2. alpha-Isopropylmalate <=> (2R,3S)-3-Isopropylmalate. alpha-Isopropylmalate <=> 2-Isopropylmaleate + H2O (R03968, EC 4.2.1.33). Catalysed by 3-isopropylmalate/(R)-2-methylmalate dehydratase large subunit: leuC (C4N17_09350); 3-isopropylmalate/(R)-2-methylmalate dehydratase small subunit: leuD (C4N17_09355). Then: (2R,3S)-3-Isopropylmalate <=> 2-Isopropylmaleate + H2O (R04001, EC 4.2.1.33). Catalysed by 3-isopropylmalate/(R)-2-methylmalate dehydratase large subunit: leuC; 3-isopropylmalate/(R)-2-methylmalate dehydratase small subunit: leuD.
3. (2R,3S)-3-Isopropylmalate => 4-Methyl-2-oxopentanoate. (2R,3S)-3-Isopropylmalate + NAD+ <=> (2S)-2-Isopropyl-3-oxosuccinate + NADH + H+ (R04426, EC 1.1.1.85). Catalysed by 3-isopropylmalate dehydrogenase: leuB (C4N17_09360). Then: 4-Methyl-2-oxopentanoate + CO2 <=> (2S)-2-Isopropyl-3-oxosuccinate (R01652). Non-enzymatic.

Reaction sequence 11 (genes listed for only part of it)
1. D-Glucose 1-phosphate <=> dTDP-glucose. Reaction R02328. No gene is listed for this step.
2. dTDP-glucose <=> dTDP-4-oxo-6-deoxy-D-glucose. dTDP-glucose <=> dTDP-4-oxo-6-deoxy-D-glucose + H2O (R06513, EC 4.2.1.46). Catalysed by dTDP-glucose 4,6-dehydratase: C4N17_00450.
3. dTDP-4-oxo-6-deoxy-D-glucose <=> dTDP-4-dehydro-beta-L-rhamnose (R06514, EC 5.1.3.13). Catalysed by dTDP-4-dehydrorhamnose 3,5-epimerase: rfbC (C4N17_00335).
4. dTDP-4-dehydro-beta-L-rhamnose <=> dTDP-L-rhamnose. dTDP-L-rhamnose + NADP+ <=> dTDP-4-dehydro-beta-L-rhamnose + NADPH + H+ (R02777, EC 1.1.1.133). Catalysed by dTDP-4-dehydrorhamnose reductase: rfbD (C4N17_00340).

Reaction sequence 12 (genes listed for only part of it)
1. Chorismate <=> Prephenate (R01715, EC 5.4.99.5). Catalysed by chorismate mutase: C4N17_12675.
2. Prephenate <=> Phenylpyruvate. Reaction R01373. No gene is listed for this step.
3. Phenylpyruvate <=> L-Phenylalanine. L-Phenylalanine + 2-Oxoglutarate <=> Phenylpyruvate + L-Glutamate (R00694, EC 2.6.1.1, 2.6.1.57). Catalysed by aspartate aminotransferase: C4N17_04590; aromatic-amino-acid transaminase: C4N17_02610.

Further reactions
- Acetyl-CoA <=> Acetoacetyl-CoA. 2 Acetyl-CoA <=> CoA + Acetoacetyl-CoA (R00238, EC 2.3.1.9). Catalysed by acetyl-CoA C-acetyltransferase: C4N17_02335.
- L-Histidinol phosphate <=> L-Histidinol. L-Histidinol phosphate + H2O <=> L-Histidinol + Orthophosphate (R03013, EC 3.1.3.15). Catalysed by histidinol-phosphatase (PHP family): C4N17_05545.
- L-Glutamate <=> L-Glutamyl-tRNA(Glu). tRNA(Glu) + L-Glutamate + ATP <=> L-Glutamyl-tRNA(Glu) + Diphosphate + AMP (R05578, EC 6.1.1.17). Catalysed by glutamyl-tRNA synthetase: C4N17_05505.
- Anthraniloyl-CoA <=> 2-Methylquinolin-4-ol. Anthraniloyl-CoA + 2 Malonyl-CoA <=> 2-Methylquinolin-4-ol + 3 CO2 + 3 CoA (R12049, EC 2.3.1.-). Catalysed by acyl carrier protein: C4N17_00370, C4N17_02385.
- Indoleglycerol phosphate <=> Indole. Indoleglycerol phosphate <=> Indole + D-Glyceraldehyde 3-phosphate (R02340, EC 4.2.1.20). Catalysed by tryptophan synthase beta chain: trpB (C4N17_04485).
- L-Methionine <=> S-Adenosyl-L-methionine. Orthophosphate + Diphosphate + S-Adenosyl-L-methionine <=> ATP + L-Methionine + H2O (R00177, EC 2.5.1.6). Catalysed by S-adenosylmethionine synthetase: C4N17_01550.
- meso-2,6-Diaminoheptanedioate <=> L-Lysine. meso-2,6-Diaminoheptanedioate <=> L-Lysine + CO2 (R00451, EC 4.1.1.20). Catalysed by diaminopimelate decarboxylase: C4N17_06370.
- Ammonia <=> L-Glutamine. ATP + L-Glutamate + Ammonia <=> ADP + Orthophosphate + L-Glutamine (R00253, EC 6.3.1.2). Catalysed by glutamine synthetase: C4N17_00925.
- L-Glutamine <=> Carbamoyl phosphate. 2 ATP + L-Glutamine + HCO3- + H2O <=> 2 ADP + Orthophosphate + L-Glutamate + Carbamoyl phosphate (R00575, EC 6.3.5.5). Catalysed by carbamoyl-phosphate synthase large subunit: C4N17_05590; carbamoyl-phosphate synthase small subunit: C4N17_05595.
- Indoleglycerol phosphate <=> L-Tryptophan. L-Serine + Indoleglycerol phosphate <=> L-Tryptophan + D-Glyceraldehyde 3-phosphate + H2O (R02722, EC 4.2.1.20). Catalysed by tryptophan synthase beta chain: trpB.
- L-Aspartate <=> beta-Alanine. L-Aspartate <=> beta-Alanine + CO2 (R00489, EC 4.1.1.15). Catalysed by glutamate decarboxylase: C4N17_12175.
- Prephenate <=> L-Arogenate. Oxaloacetate + L-Arogenate <=> L-Aspartate + Prephenate (R01731, EC 2.6.1.57). Catalysed by aromatic-amino-acid transaminase: C4N17_02610.
- trans,trans-Farnesyl diphosphate <=> di-trans,poly-cis-Undecaprenyl diphosphate. trans,trans-Farnesyl diphosphate + 8 Isopentenyl diphosphate <=> di-trans,poly-cis-Undecaprenyl diphosphate + 8 Diphosphate (R06447, EC 2.5.1.31). Catalysed by undecaprenyl diphosphate synthase: C4N17_05405.
- Acyl-carrier protein + Malonyl-CoA <=> Malonyl-[acyl-carrier protein]. Malonyl-CoA + Acyl-carrier protein <=> CoA + Malonyl-[acyl-carrier protein] (R01626, EC 2.3.1.39). Catalysed by [acyl-carrier-protein] S-malonyltransferase: fabD (C4N17_02390).
- Acetyl-CoA <=> Malonyl-CoA. ATP + Acetyl-CoA + HCO3- <=> ADP + Orthophosphate + Malonyl-CoA (R00742, EC 6.4.1.2). Catalysed by acetyl-CoA carboxylase carboxyl transferase subunit alpha: C4N17_02255; acetyl-CoA carboxylase carboxyl transferase subunit beta: C4N17_02250.
- Acetaldehyde <=> Acetate. Acetaldehyde + NAD+ + H2O <=> Acetate + NADH + H+ (R00710, EC 1.2.1.3). Catalysed by aldehyde dehydrogenase (NAD+): C4N17_12150.
- Malonyl-CoA <=> Dodecanoyl-[acyl-carrier protein]. Malonyl-CoA + Acetyl-CoA <=> Dodecanoyl-[acyl-carrier protein] (R11671). Catalysed by 3-oxoacyl-[acyl-carrier protein] reductase: fabG (C4N17_02330); [acyl-carrier-protein] S-malonyltransferase: fabD.
- L-Aspartate <=> Oxaloacetate. L-Aspartate + 2-Oxoglutarate <=> Oxaloacetate + L-Glutamate (R00355, EC 2.6.1.1). Catalysed by aspartate aminotransferase: C4N17_04590.
- Oxaloacetate <=> Phosphoenolpyruvate. ATP + Oxaloacetate <=> ADP + Phosphoenolpyruvate + CO2 (R00341, EC 4.1.1.49). Catalysed by phosphoenolpyruvate carboxykinase (ATP): pckA (C4N17_03370).
- Pyruvate <=> Phosphoenolpyruvate. ATP + Pyruvate <=> ADP + Phosphoenolpyruvate (R00200, EC 2.7.1.40). Catalysed by pyruvate kinase: C4N17_10235.
- Pyruvate <=> Acetyl-CoA. 2 Reduced ferredoxin + Acetyl-CoA + CO2 + 2 H+ <=> 2 Oxidized ferredoxin + Pyruvate + CoA (R01196, EC 1.2.7.1). Catalysed by pyruvate-ferredoxin/flavodoxin oxidoreductase: nifJ (C4N17_01875), nifJ (C4N17_05700).
- L-Tyrosine <=> 3-(4-Hydroxyphenyl)pyruvate. L-Tyrosine + 2-Oxoglutarate <=> 3-(4-Hydroxyphenyl)pyruvate + L-Glutamate (R00734, EC 2.6.1.1, 2.6.1.57). Catalysed by aspartate aminotransferase: C4N17_04590; aromatic-amino-acid transaminase: C4N17_02610.
- Dimethylallyl diphosphate <=> tRNA containing 6-isopentenyladenosine. Dimethylallyl diphosphate + tRNA adenine <=> Diphosphate + tRNA containing 6-isopentenyladenosine (R01122, EC 2.5.1.75). Catalysed by tRNA dimethylallyltransferase: C4N17_11640.
- 3-Phospho-D-glycerate <=> 3-Phospho-D-glyceroyl phosphate. ATP + 3-Phospho-D-glycerate <=> ADP + 3-Phospho-D-glyceroyl phosphate (R01512, EC 2.7.2.3). Catalysed by phosphoglycerate kinase: pgk (C4N17_07705).
- L-Serine <=> Pyruvate. L-Serine <=> Pyruvate + Ammonia (R00220, EC 4.3.1.17, 4.3.1.19). Catalysed by L-serine dehydratase: C4N17_12625; threonine dehydratase: C4N17_06680, C4N17_09315.
- L-Cystathionine <=> L-Homocysteine. L-Cystathionine + H2O <=> L-Homocysteine + Ammonia + Pyruvate (R01286, EC 4.4.1.13). Catalysed by cysteine-S-conjugate beta-lyase: C4N17_04940.
- L-Homocysteine <=> L-Methionine. 5-Methyltetrahydrofolate + L-Homocysteine <=> Tetrahydrofolate + L-Methionine (R00946, EC 2.1.1.13). Catalysed by 5-methyltetrahydrofolate--homocysteine methyltransferase: C4N17_03455.
- 2-(2'-Methylthio)ethylmalic acid <=> 3-(2'-Methylthio)ethylmalic acid (R08620, EC 4.2.1.170). Catalysed by 3-isopropylmalate/(R)-2-methylmalate dehydratase large subunit: leuC.
- 2-Oxo-5-methylthiopentanoic acid <=> Homomethionine. 2-Oxo-5-methylthiopentanoic acid + L-Amino acid <=> Homomethionine + 2-Oxo acid (R08622, EC 2.6.1.-). Catalysed by branched-chain amino acid aminotransferase: C4N17_01540.
- 2-Phospho-D-glycerate <=> Phosphoenolpyruvate. 2-Phospho-D-glycerate <=> Phosphoenolpyruvate + H2O (R00658, EC 4.2.1.11). Catalysed by enolase 1/2/3: C4N17_10230.
- 2-Phospho-D-glycerate <=> 3-Phospho-D-glycerate (R01518, EC 5.4.2.11). Catalysed by 2,3-bisphosphoglycerate-dependent phosphoglycerate mutase: C4N17_03230.
- Ammonia <=> L-Glutamine. L-Glutamine + H2O <=> L-Glutamate + Ammonia (R00256, EC 3.5.1.2, 6.3.5.5). Catalysed by glutaminase: glsA (C4N17_07255); carbamoyl-phosphate synthase large subunit: C4N17_05590; carbamoyl-phosphate synthase small subunit: C4N17_05595.
- ATP + Glycerol <=> ADP + sn-Glycerol 3-phosphate (R00847, EC 2.7.1.30). Catalysed by glycerol kinase: glpK (C4N17_07915).
- Links D-Glyceraldehyde and D-Glycerate. D-Glyceraldehyde + NAD+ + H2O <=> D-Glycerate + NADH + H+ (R01752, EC 1.2.1.3). Catalysed by aldehyde dehydrogenase (NAD+): C4N17_12150.
- Links Triacylglycerol and 1,2-Diacyl-sn-glycerol. Triacylglycerol + H2O <=> 1,2-Diacyl-sn-glycerol + Fatty acid (R02250, EC 3.1.1.3). Catalysed by triacylglycerol lipase: C4N17_07005.
- CDP-diacylglycerol <=> Phosphatidylserine. CDP-diacylglycerol + L-Serine <=> CMP + Phosphatidylserine (R01800, EC 2.7.8.8). Catalysed by CDP-diacylglycerol---serine O-phosphatidyltransferase: pssA (C4N17_00770).
- Phosphatidylserine <=> Phosphatidylethanolamine. Phosphatidylserine <=> Phosphatidylethanolamine + CO2 (R02055, EC 4.1.1.65). Catalysed by phosphatidylserine decarboxylase: C4N17_00885.
- Phosphatidate <=> CDP-diacylglycerol. CTP + Phosphatidate <=> Diphosphate + CDP-diacylglycerol (R01799, EC 2.7.7.41). Catalysed by phosphatidate cytidylyltransferase: C4N17_05400, C4N17_06695.
- sn-Glycerol 3-phosphate <=> Glycerone phosphate. sn-Glycerol 3-phosphate + NAD+ <=> Glycerone phosphate + NADH + H+ (R00842, EC 1.1.1.94). Catalysed by glycerol-3-phosphate dehydrogenase (NAD(P)+): C4N17_08295.
- sn-Glycerol 3-phosphate <=> Glycerone phosphate. sn-Glycerol 3-phosphate + NADP+ <=> Glycerone phosphate + NADPH + H+ (R00844, EC 1.1.1.94). Catalysed by glycerol-3-phosphate dehydrogenase (NAD(P)+): C4N17_08295.
- sn-Glycerol 3-phosphate <=> Glycerone phosphate. sn-Glycerol 3-phosphate + FAD <=> Glycerone phosphate + FADH2 (R00848, EC 1.1.5.3). Catalysed by glycerol-3-phosphate dehydrogenase: C4N17_07900.
- sn-Glycerol 3-phosphate <=> 1-Acyl-sn-glycerol 3-phosphate. Acyl phosphate + sn-Glycerol 3-phosphate <=> 1-Acyl-sn-glycerol 3-phosphate + Orthophosphate (R12241, EC 2.3.1.275). Catalysed by acyl phosphate:glycerol-3-phosphate acyltransferase: plsY (C4N17_02160).
- D-Ribulose 5-phosphate <=> D-Xylulose 5-phosphate (R01529, EC 5.1.3.1). Catalysed by ribulose-phosphate 3-epimerase: C4N17_01155.
- D-Fructose 6-phosphate <=> D-Fructose 1,6-bisphosphate. ATP + D-Fructose 6-phosphate <=> ADP + D-Fructose 1,6-bisphosphate (R00756, EC 2.7.1.11). Catalysed by 6-phosphofructokinase 1: pfkA (C4N17_02260).
- D-Fructose 1,6-bisphosphate <=> Glycerone phosphate + D-Glyceraldehyde 3-phosphate (R01068, EC 4.1.2.13). Catalysed by fructose-bisphosphate aldolase, class I: C4N17_01975.
- D-Glyceraldehyde 3-phosphate <=> Glycerone phosphate (R01015, EC 5.3.1.1). Catalysed by triosephosphate isomerase (TIM): C4N17_09285.
- D-Glyceraldehyde 3-phosphate <=> 3-Phospho-D-glyceroyl phosphate. D-Glyceraldehyde 3-phosphate + Orthophosphate + NAD+ <=> 3-Phospho-D-glyceroyl phosphate + NADH + H+ (R01061, EC 1.2.1.12). Catalysed by glyceraldehyde 3-phosphate dehydrogenase (phosphorylating): gap (C4N17_07700).
- D-Glyceraldehyde 3-phosphate + D-Fructose 6-phosphate <=> D-Erythrose 4-phosphate + D-Xylulose 5-phosphate. D-Fructose 6-phosphate + D-Glyceraldehyde 3-phosphate <=> D-Erythrose 4-phosphate + D-Xylulose 5-phosphate (R01067, EC 2.2.1.1). Catalysed by transketolase: C4N17_05710, C4N17_05715.
- D-Glyceraldehyde 3-phosphate + Sedoheptulose 7-phosphate <=> D-Xylulose 5-phosphate + D-Ribose 5-phosphate. Sedoheptulose 7-phosphate + D-Glyceraldehyde 3-phosphate <=> D-Ribose 5-phosphate + D-Xylulose 5-phosphate (R01641, EC 2.2.1.1). Catalysed by transketolase: C4N17_05710, C4N17_05715.
- D-Ribose 5-phosphate <=> 5-Phospho-alpha-D-ribose 1-diphosphate. ATP + D-Ribose 5-phosphate <=> AMP + 5-Phospho-alpha-D-ribose 1-diphosphate (R01049, EC 2.7.6.1). Catalysed by ribose-phosphate pyrophosphokinase: C4N17_11290.
- D-Ribose 5-phosphate <=> D-Ribulose 5-phosphate (R01056, EC 5.3.1.6). Catalysed by ribose 5-phosphate isomerase B: rpiB (C4N17_00520).
- D-Fructose 6-phosphate <=> D-Fructose 1,6-bisphosphate. D-Fructose 1,6-bisphosphate + H2O <=> D-Fructose 6-phosphate + Orthophosphate (R00762, EC 3.1.3.11). Catalysed by fructose-1,6-bisphosphatase II: glpX (C4N17_04555); fructose-1,6-bisphosphatase III: C4N17_00760.
- Indole <=> L-Tryptophan. L-Serine + Indole <=> L-Tryptophan + H2O (R00674, EC 4.2.1.20). Catalysed by tryptophan synthase beta chain: trpB.
- L-Arginine <=> Agmatine. L-Arginine <=> Agmatine + CO2 (R00566, EC 4.1.1.19). Catalysed by arginine decarboxylase: C4N17_11975.
- D-Glucose 1-phosphate <=> alpha-D-Glucose 6-phosphate (R00959, EC 5.4.2.2). Catalysed by phosphoglucomutase: C4N17_05105.
- alpha-D-Glucose 6-phosphate <=> beta-D-Glucose 6-phosphate (R02739, EC 5.3.1.9). Catalysed by glucose-6-phosphate isomerase: C4N17_10825.
- alpha-D-Glucose 6-phosphate <=> beta-D-Fructose 6-phosphate (R02740, EC 5.3.1.9). Catalysed by glucose-6-phosphate isomerase: C4N17_10825.
- alpha-D-Glucose 6-phosphate <=> D-Fructose 6-phosphate (R13199, EC 5.3.1.9). Catalysed by glucose-6-phosphate isomerase: C4N17_10825.
- D-Glucose 1-phosphate <=> D-Glucose 6-phosphate (R08639, EC 5.4.2.2). Catalysed by phosphoglucomutase: C4N17_05105.
- D-Glucose 6-phosphate <=> D-Glucose. ATP + D-Glucose <=> ADP + D-Glucose 6-phosphate (R00299, EC 2.7.1.2). Catalysed by glucokinase: C4N17_02575.
- D-Glucose 6-phosphate <=> D-Fructose 6-phosphate (R00771, EC 5.3.1.9). Catalysed by glucose-6-phosphate isomerase: C4N17_10825.
- Starch <=> D-Glucose 1-phosphate. Starch + Orthophosphate <=> Amylose + D-Glucose 1-phosphate (R02111, EC 2.4.1.1). Catalysed by glycogen phosphorylase: C4N17_02825; 4-alpha-glucanotransferase: malQ (C4N17_02820).
- L-Homoserine <=> O-Succinyl-L-homoserine. Succinyl-CoA + L-Homoserine <=> CoA + O-Succinyl-L-homoserine (R01777, EC 2.3.1.46). Catalysed by homoserine O-succinyltransferase/O-acetyltransferase: C4N17_08085.
- O-Succinyl-L-homoserine <=> Succinate + L-Cystathionine. O-Succinyl-L-homoserine + L-Cysteine <=> L-Cystathionine + Succinate (R03260, EC 2.5.1.48). Catalysed by cystathionine gamma-synthase: C4N17_00725.
- L-Threonine <=> Glycine. L-Threonine <=> Glycine + Acetaldehyde (R00751, EC 4.1.2.48). Catalysed by threonine aldolase: C4N17_07690.
- L-Threonine <=> 2-Oxobutanoate. L-Threonine <=> 2-Oxobutanoate + Ammonia (R00996, EC 4.3.1.19). Catalysed by threonine dehydratase: C4N17_06680, C4N17_09315.
- Aminofructose 6-phosphate <=> Iminoerythrose 4-phosphate. Aminofructose 6-phosphate + D-Ribose 5-phosphate <=> Iminoerythrose 4-phosphate + Sedoheptulose 7-phosphate (R06590, EC 2.2.1.1). Catalysed by transketolase: C4N17_05710, C4N17_05715.
- AMP <=> ADP. ATP + AMP <=> 2 ADP (R00127, EC 2.7.4.3). Catalysed by adenylate kinase: C4N17_02510.
- IMP <=> 1-(5'-Phosphoribosyl)-5-formamido-4-imidazolecarboxamide. IMP + H2O <=> 1-(5'-Phosphoribosyl)-5-formamido-4-imidazolecarboxamide (R01127, EC 3.5.4.10). Catalysed by phosphoribosylaminoimidazolecarboxamide formyltransferase / IMP cyclohydrolase: C4N17_03775.
- IMP <=> Xanthosine 5'-phosphate. IMP + NAD+ + H2O <=> Xanthosine 5'-phosphate + NADH + H+ (R01130, EC 1.1.1.205). Catalysed by IMP dehydrogenase: C4N17_06860.
- Xanthosine 5'-phosphate <=> Xanthine. Xanthosine 5'-phosphate + Diphosphate <=> Xanthine + 5-Phospho-alpha-D-ribose 1-diphosphate (R02142, EC 2.4.2.8). Catalysed by hypoxanthine phosphoribosyltransferase: hpt (C4N17_01375).
- Xanthosine <=> Xanthine. Xanthosine + Orthophosphate <=> Xanthine + alpha-D-Ribose 1-phosphate (R02297, EC 2.4.2.1). Catalysed by purine-nucleoside phosphorylase: deoD (C4N17_08260).
- L-Asparagine <=> L-Aspartate. ATP + L-Aspartate + Ammonia <=> AMP + Diphosphate + L-Asparagine (R00483, EC 6.3.1.1). Catalysed by aspartate--ammonia ligase: C4N17_03630.
- L-Asparagine <=> L-Aspartate. L-Asparagine + H2O <=> L-Aspartate + Ammonia (R00485, EC 3.5.1.1). Catalysed by L-asparaginase: C4N17_04185.
- 5-Phosphoribosylamine <=> 5-Phospho-alpha-D-ribose 1-diphosphate. 5-Phosphoribosylamine + Diphosphate + L-Glutamate <=> L-Glutamine + 5-Phospho-alpha-D-ribose 1-diphosphate + H2O (R01072, EC 2.4.2.14). Catalysed by amidophosphoribosyltransferase: C4N17_03760.
- L-Leucine <=> 4-Methyl-2-oxopentanoate. L-Leucine + 2-Oxoglutarate <=> 4-Methyl-2-oxopentanoate + L-Glutamate (R01090, EC 2.6.1.42). Catalysed by branched-chain amino acid aminotransferase: C4N17_01540.
- Butanoyl-CoA <=> Crotonoyl-CoA. Butanoyl-CoA + FAD <=> FADH2 + Crotonoyl-CoA (R01175, EC 1.3.8.1). Catalysed by butyryl-CoA dehydrogenase: C4N17_06625.
- alpha-D-Glucose <=> beta-D-Glucose (R01602, EC 5.1.3.3). Catalysed by aldose 1-epimerase: C4N17_00310.
- beta-D-Glucose <=> beta-D-Glucose 6-phosphate. ATP + beta-D-Glucose <=> ADP + beta-D-Glucose 6-phosphate (R01600, EC 2.7.1.2). Catalysed by glucokinase: C4N17_02575.
- Apo-[acyl-carrier protein] <=> Acyl-carrier protein. CoA + Apo-[acyl-carrier protein] <=> Adenosine 3',5'-bisphosphate + Acyl-carrier protein (R01625, EC 2.7.8.7). Catalysed by holo-[acyl-carrier protein] synthase: acpS (C4N17_05485).
- alpha-D-Glucose <=> alpha-D-Glucose 6-phosphate. ATP + alpha-D-Glucose <=> ADP + alpha-D-Glucose 6-phosphate (R01786, EC 2.7.1.2). Catalysed by glucokinase: C4N17_02575.
- (S)-3-Hydroxybutanoyl-CoA <=> Crotonoyl-CoA. (S)-3-Hydroxybutanoyl-CoA <=> Crotonoyl-CoA + H2O (R03026, EC 4.2.1.150). Catalysed by short-chain-enoyl-CoA hydratase: C4N17_05135.
- (S)-2-Methylbutanoyl-CoA <=> 2-Methylbut-2-enoyl-CoA. (S)-2-Methylbutanoyl-CoA + Acceptor <=> 2-Methylbut-2-enoyl-CoA + Reduced acceptor (R03172, EC 1.3.8.1). Catalysed by butyryl-CoA dehydrogenase: C4N17_06625.
- 5-Phosphoribosylamine <=> 5'-Phosphoribosylglycinamide. ATP + 5-Phosphoribosylamine + Glycine <=> ADP + Orthophosphate + 5'-Phosphoribosylglycinamide (R04144, EC 6.3.4.13). Catalysed by phosphoribosylamine---glycine ligase: C4N17_03785.
- 5'-Phosphoribosylglycinamide <=> 5'-Phosphoribosyl-N-formylglycinamide. 10-Formyltetrahydrofolate + 5'-Phosphoribosylglycinamide <=> Tetrahydrofolate + 5'-Phosphoribosyl-N-formylglycinamide (R04325, EC 2.1.2.2). Catalysed by phosphoribosylglycinamide formyltransferase 1: C4N17_03770.
- 5'-Phosphoribosyl-N-formylglycinamide <=> 2-(Formamido)-N1-(5'-phosphoribosyl)acetamidine. ATP + 5'-Phosphoribosyl-N-formylglycinamide + L-Glutamine + H2O <=> ADP + Orthophosphate + 2-(Formamido)-N1-(5'-phosphoribosyl)acetamidine + L-Glutamate (R04463, EC 6.3.5.3). Catalysed by phosphoribosylformylglycinamidine synthase: C4N17_03745.
- 2-(Formamido)-N1-(5'-phosphoribosyl)acetamidine <=> Aminoimidazole ribotide. ATP + 2-(Formamido)-N1-(5'-phosphoribosyl)acetamidine <=> ADP + Orthophosphate + Aminoimidazole ribotide (R04208, EC 6.3.3.1). Catalysed by phosphoribosylformylglycinamidine cyclo-ligase: C4N17_03765.
- 5-Carboxyamino-1-(5-phospho-D-ribosyl)imidazole <=> 1-(5-Phospho-D-ribosyl)-5-amino-4-imidazolecarboxylate (R07405, EC 5.4.99.18). Catalysed by 5-(carboxyamino)imidazole ribonucleotide mutase: purE (C4N17_03750).
- 1-(5-Phospho-D-ribosyl)-5-amino-4-imidazolecarboxylate <=> 1-(5'-Phosphoribosyl)-5-amino-4-(N-succinocarboxamide)-imidazole. ATP + 1-(5-Phospho-D-ribosyl)-5-amino-4-imidazolecarboxylate + L-Aspartate <=> ADP + Orthophosphate + 1-(5'-Phosphoribosyl)-5-amino-4-(N-succinocarboxamide)-imidazole (R04591, EC 6.3.2.6). Catalysed by phosphoribosylaminoimidazole-succinocarboxamide synthase: C4N17_03755.
- 1-(5'-Phosphoribosyl)-5-amino-4-(N-succinocarboxamide)-imidazole <=> 1-(5'-Phosphoribosyl)-5-amino-4-imidazolecarboxamide. 1-(5'-Phosphoribosyl)-5-amino-4-(N-succinocarboxamide)-imidazole <=> Fumarate + 1-(5'-Phosphoribosyl)-5-amino-4-imidazolecarboxamide (R04559, EC 4.3.2.2). Catalysed by adenylosuccinate lyase: C4N17_01290.
- 1-(5'-Phosphoribosyl)-5-amino-4-imidazolecarboxamide <=> 1-(5'-Phosphoribosyl)-5-formamido-4-imidazolecarboxamide. 10-Formyltetrahydrofolate + 1-(5'-Phosphoribosyl)-5-amino-4-imidazolecarboxamide <=> Tetrahydrofolate + 1-(5'-Phosphoribosyl)-5-formamido-4-imidazolecarboxamide (R04560, EC 2.1.2.3). Catalysed by phosphoribosylaminoimidazolecarboxamide formyltransferase / IMP cyclohydrolase: C4N17_03775.
- UDP-glucose <=> D-Glucose 1-phosphate. UTP + D-Glucose 1-phosphate <=> Diphosphate + UDP-glucose (R00289, EC 2.7.7.9). Catalysed by UTP--glucose-1-phosphate uridylyltransferase: galU (C4N17_03710).

Other genes on the map
- C4N17_00750: pyruvate, phosphate dikinase [K01006; EC 2.7.9.1]
- C4N17_02400: phosphate acyltransferase PlsX [K03621; EC 2.3.1.274]

The pathway described above: Biosynthesis of secondary metabolites - Fusobacterium periodonticum
KEGG pathway fpei01110
Class: Pathway map

Modules complete in this genome
- Valine/isoleucine biosynthesis, pyruvate => valine / 2-oxobutanoate => isoleucine (M00019)
- Cysteine biosynthesis, serine => cysteine (M00021)
- Riboflavin biosynthesis, plants and bacteria, GTP => riboflavin/FMN/FAD (M00125)
- Threonine biosynthesis, aspartate => homoserine => threonine (M00018)

Related pathways
- Glycolysis / Gluconeogenesis; Citrate cycle (TCA cycle); Pentose phosphate pathway; Ascorbate and aldarate metabolism; Mycolic acid biosynthesis; Arginine biosynthesis; Purine metabolism; Alanine, aspartate and glutamate metabolism; Glycine, serine and threonine metabolism; Monobactam biosynthesis; Cysteine and methionine metabolism; Valine, leucine and isoleucine degradation; Valine, leucine and isoleucine biosynthesis; Lysine biosynthesis; Histidine metabolism; Tryptophan metabolism; Phenylalanine, tyrosine and tryptophan biosynthesis; Novobiocin biosynthesis; Cyanoamino acid metabolism; Starch and sucrose metabolism; Streptomycin biosynthesis; Polyketide sugar unit biosynthesis; Glycerophospholipid metabolism; Glyoxylate and dicarboxylate metabolism; Butanoate metabolism; Riboflavin metabolism; Pantothenate and CoA biosynthesis; Porphyrin metabolism; Terpenoid backbone biosynthesis
